Pathway: Pyruvate metabolism - Mycoplasmoides gallisepticum F
KEGG pathway mgf00620
Organism: Mycoplasmoides gallisepticum F (Prokaryotes > Bacteria > Mycoplasmatota > Mycoplasmoides)
Projected from a reference pathway through KEGG orthologs, so not all of it need apply to this organism.
Class: Metabolism > Carbohydrate metabolism

[Pyruvate oxidation, pyruvate => acetyl-CoA (module M00307, complete in this genome)]
(1) Pyruvate + Thiamin diphosphate => 2-(alpha-Hydroxyethyl)thiamine diphosphate. Pyruvate + Thiamin diphosphate <=> 2-(alpha-Hydroxyethyl)thiamine diphosphate + CO2 (R00014, EC 1.2.4.1). Catalysed by pyruvate dehydrogenase E1 component subunit alpha: acoA (MGF_2578); pyruvate dehydrogenase E1 component subunit beta: acoB (MGF_2585).
(2) 2-(alpha-Hydroxyethyl)thiamine diphosphate + Enzyme N6-(lipoyl)lysine <=> [Dihydrolipoyllysine-residue acetyltransferase] S-acetyldihydrolipoyllysine + Thiamin diphosphate (R03270, EC 1.2.4.1). Catalysed by pyruvate dehydrogenase E1 component subunit alpha: acoA; pyruvate dehydrogenase E1 component subunit beta: acoB.
(3) [Dihydrolipoyllysine-residue acetyltransferase] S-acetyldihydrolipoyllysine <=> Acetyl-CoA + Enzyme N6-(dihydrolipoyl)lysine. Acetyl-CoA + Enzyme N6-(dihydrolipoyl)lysine <=> CoA + [Dihydrolipoyllysine-residue acetyltransferase] S-acetyldihydrolipoyllysine (R02569, EC 2.3.1.12). Catalysed by pyruvate dehydrogenase E2 component (dihydrolipoyllysine-residue acetyltransferase): aceF (MGF_2592).
* Alternative to steps 1-3: Pyruvate => Acetyl-CoA. Pyruvate + CoA + NAD+ <=> Acetyl-CoA + CO2 + NADH + H+ (R00209, EC 1.2.1.104). Catalysed by pyruvate dehydrogenase E1 component subunit alpha: acoA; pyruvate dehydrogenase E1 component subunit beta: acoB; dihydrolipoyl dehydrogenase: lpd (MGF_2598); pyruvate dehydrogenase E2 component (dihydrolipoyllysine-residue acetyltransferase): aceF.
(4) Enzyme N6-(dihydrolipoyl)lysine <=> Enzyme N6-(lipoyl)lysine. Enzyme N6-(dihydrolipoyl)lysine + NAD+ <=> Enzyme N6-(lipoyl)lysine + NADH + H+ (R07618, EC 1.8.1.4). Catalysed by dihydrolipoyl dehydrogenase: lpd.

[Phosphate acetyltransferase-acetate kinase pathway, acetyl-CoA => acetate (module M00579, complete in this genome)]
(1) Acetyl-CoA <=> Acetyl phosphate. Acetyl-CoA + Orthophosphate <=> CoA + Acetyl phosphate (R00230, EC 2.3.1.8). Catalysed by phosphate acetyltransferase: pta (MGF_4896).
(2) Acetyl phosphate <=> Acetate. ATP + Acetate <=> ADP + Acetyl phosphate (R00315, EC 2.7.2.1). Catalysed by acetate kinase: ackA (MGF_2562).

[Further reactions]
* Phosphoenolpyruvate => Pyruvate. ATP + Pyruvate <=> ADP + Phosphoenolpyruvate (R00200, EC 2.7.1.40). Catalysed by pyruvate kinase: pykF (MGF_2614).
* Phosphoenolpyruvate => Pyruvate. Nucleoside triphosphate + Pyruvate <=> NDP + Phosphoenolpyruvate (R02320, EC 2.7.1.40). Catalysed by pyruvate kinase: pykF.
* (S)-Lactate <=> Pyruvate. (S)-Lactate + NAD+ <=> Pyruvate + NADH + H+ (R00703, EC 1.1.1.27). Catalysed by L-lactate dehydrogenase: ldh (MGF_0480).
* Acetaldehyde <=> Acetate. Acetaldehyde + NAD+ + H2O <=> Acetate + NADH + H+ (R00710, EC 1.2.1.3). Catalysed by aldehyde dehydrogenase (NAD+): MGF_5586.

[Modules complete in this genome]
* Phosphate acetyltransferase-acetate kinase pathway, acetyl-CoA => acetate (M00579)
* Pyruvate oxidation, pyruvate => acetyl-CoA (M00307)
